Cardiolipin Biosynthesis CL(i-12:0/i-14:0/a-15:0/23:0) (SMP0560528)

Organism: Bos taurus
Category: Metabolite Pathway / Metabolic
Propagated by homology from SMP0390183

Reactions among these elements:
1. Dihydroxyacetone phosphate + NADH => Glycerol 3-phosphate + NAD; enzyme: Glycerol-3-phosphate dehydrogenase [NAD(+)], cytoplasmic (GPD1)
2. Isododecanoyl-CoA + Glycerol 3-phosphate => Coenzyme A + LysoPA(i-12:0/0:0); enzyme: Glycerol-3-phosphate acyltransferase
3. LysoPA(i-12:0/0:0) + Isotetradecanoyl-CoA => PA(i-12:0/i-14:0) + Coenzyme A; enzyme: 1-Acyl-sn-glycerol-3-phosphate acyltransferase epsilon
4. Cytidine triphosphate + PA(i-12:0/i-14:0) => Pyrophosphate + CDP-DG(i-12:0/i-14:0); enzyme: Phosphatidate cytidylyltransferase 2
5. CDP-DG(i-12:0/i-14:0) + Glycerol 3-phosphate => PGP(i-12:0/i-14:0) + Cytidine monophosphate; enzyme: CDP-diacylglycerol--glycerol-3-phosphate 3-phosphatidyltransferase, mitochondrial

Proteins:
Glycerol-3-phosphate dehydrogenase [NAD(+)], cytoplasmic (GPD1, Q5EA88); Glycerol-3-phosphate dehydrogenase [NAD(+)], cytoplasmic (GPD1, Q2HJE6); Phosphatidate cytidylyltransferase 2 (CDS2, A0JNC1); CDP-diacylglycerol--glycerol-3-phosphate 3-phosphatidyltransferase, mitochondrial (PGS1, Q2KJ28); Glycerol-3-phosphate acyltransferase; 1-Acyl-sn-glycerol-3-phosphate acyltransferase epsilon; Phosphatidylglycerophosphatase and protein-tyrosine phosphatase 1; Cardiolipin synthase

Genes in the diagram:
GPAM, AGPAT4, PTPMT1, CRLS1

Metabolites:
CDP-DG(i-12:0/i-14:0); Coenzyme A; Cytidine monophosphate; Cytidine triphosphate; Dihydroxyacetone phosphate; Glycerol 3-phosphate; Hydrogen Ion; Isododecanoyl-CoA; Isotetradecanoyl-CoA; LysoPA(i-12:0/0:0); NAD; NADH; PA(i-12:0/i-14:0); PG(16:0/16:0); PGP(i-12:0/i-14:0); Phosphate; Pyrophosphate; Water

Description:
Cardiolipin (CL) is an important component of the inner mitochondrial membrane where it constitutes about 20% of the total lipid composition. It is essential for the optimal function of numerous enzymes that are involved in mitochondrial energy metabolism (Wikipedia). Cardiolipin biosynthesis occurs mainly in the mitochondria, but there also exists an alternative synthesis route for CDP-diacylglycerol that takes place in the endoplasmic reticulum. This second route may supplement this pathway. All membrane-localized enzymes are coloured dark green in the image. First, dihydroxyacetone phosphate (or glycerone phosphate) from glycolysis is used by the cytosolic enzyme glycerol-3-phosphate dehydrogenase [NAD(+)] to synthesize sn-glycerol 3-phosphate. Second, the mitochondrial outer membrane enzyme glycerol-3-phosphate acyltransferase esterifies an acyl-group to the sn-1 position of sn-glycerol 3-phosphate to form 1-acyl-sn-glycerol 3-phosphate (lysophosphatidic acid or LPA). Third, the enzyme 1-acyl-sn-glycerol-3-phosphate acyltransferase converts LPA into phosphatidic acid (PA or 1,2-diacyl-sn-glycerol 3-phosphate) by esterifying an acyl-group to the sn-2 position of the glycerol backbone. PA is then transferred to the inner mitochondrial membrane to continue cardiolipin synthesis. Fourth, magnesium-dependent phosphatidate cytidylyltransferase catalyzes the conversion of PA into CDP-diacylglycerol. Fifth, CDP-diacylglycerol--glycerol-3-phosphate 3-phosphatidyltransferase synthesizes phosphatidylglycerophosphate (PGP). Sixth, phosphatidylglycerophosphatase and protein-tyrosine phosphatase dephosphorylates PGP to form phosphatidylglycerol (PG). Last, cardiolipin synthase catalyzes the synthesis of cardiolipin by transferring a phosphatidyl group from a second CDP-diacylglycerol to PG. It requires a divalent metal cation cofactor.

References:
PMID 16305752, PMID 16276094, PMID 19393038